Rectum.out.p_ctg.gfa.seq.fa.len.circular.fa.058 (ParkinsonLab/ChickenGIT_modeling): 1,4-dichlorobenzene degradation
Organism: an organism or community that the file does not name
3 reactions and 1 gene.

- H+ + NADH + Maleylacetate → NAD + 3-Oxoadipate in the cytosol. 3-oxoadipate:NAD+ oxidoreductase (EC 1.3.1.32), encoded by Rectum_out_p_ctg_gfa_seq_fa_len_circular_595368_596795. KEGG R02988; MetaNetX MNXR107871.
- H+ + NADPH + Maleylacetate → NADP + 3-Oxoadipate in the cytosol. 3-oxoadipate:NADP+ oxidoreductase (EC 1.3.1.32), encoded by Rectum_out_p_ctg_gfa_seq_fa_len_circular_595368_596795. KEGG R02989; MetaNetX MNXR107872.
- H+ + NADH + 5-Methylmaleylacetate → NAD + 2-Methyl-3-oxoadipate in the cytosol. maleylacetate reductase (EC 1.3.1.32), encoded by Rectum_out_p_ctg_gfa_seq_fa_len_circular_595368_596795.